Glutamate metabolism in Bacteroides fragilis CL05T00C42
Subsystem of AGORA2 Bacteroides fragilis CL05T00C42, a genome-scale metabolic model of Bacteroides fragilis CL05T00C42, version 2.01. It holds 12 reactions and 16 genes.

reaction | equation | compartment | EC | gene rule | PMID
GLUHL: D-Glutamate hydro-lyase (cyclizing) | D-Glutamate <=> 5-Oxo-D-proline + H2O | cytosol | - | WP_005791104.1 or WP_017141989.1 or HMPREF1079_RS10670 | -
GLUR: glutamate racemase | D-Glutamate <=> L-glutamate | cytosol | 5.1.1.3 | 997880.3.2149.peg | -
ALATA_L: L-Alanine Transaminase | 2-Oxoglutarate + L-alanine <=> L-glutamate + Pyruvate | cytosol | 2.6.1.2 | 997880.3.572.peg | -
G1PT: ATP:L-glutamate 1-phosphotransferase | ATP + L-glutamate + H+ <=> ADP + L-Glutamyl 1-phosphate | cytosol | - | HMPREF1079_RS06970 or WP_005789299.1 | -
GLNS: Glutamine Synthetase | ATP + L-glutamate + Ammonium => ADP + L-glutamine + H+ + phosphate | cytosol | 6.3.1.2 | 997880.3.1137_19.peg or 997880.3.3834_18.peg | -
GLUN: glutaminase | L-glutamine + H2O => L-glutamate + Ammonium | cytosol | 1.4.1.13, 1.4.7.1, 3.5.1.2, 3.5.1.38, 4.3.3.6, 6.3.4.2, 6.3.5.2, 6.3.5.4, 6.3.5.5 | 997880.3.2103.peg | -
GLUDC: Glutamate Decarboxylase | L-glutamate + H+ => 4-Aminobutanoate + CO2 | cytosol | 4.1.1.15 | (HMPREF1079_RS13285 or WP_005784276.1) or WP_005783873.1 | -
GLUDxi: glutamate dehydrogenase (NAD) | L-glutamate + H2O + NAD+ => 2-Oxoglutarate + H+ + NADH + Ammonium | cytosol | 1.4.1.4 | 997880.3.3488_6_8.peg | -
GLUDy: glutamate dehydrogenase (NADP) | L-glutamate + H2O + NADP+ <=> 2-Oxoglutarate + H+ + NADPH + Ammonium | cytosol | 1.4.1.4 | 997880.3.3488_6_8.peg | -
GLUOX: L-Glutamate:NADP+ oxidoreductase (transaminating) | 2 L-glutamate + NADP+ <=> 2-Oxoglutarate + L-glutamine + H+ + NADPH | cytosol | 1.4.1.13 | unknown gene and HMPREF1079_RS15785 | -
P5CD: 1-pyrroline-5-carboxylate dehydrogenase | 1-Pyrroline-5-carboxylate + 2 H2O + NAD+ => L-glutamate + H+ + NADH | cytosol | 1.5.1.12 | HMPREF1079_RS0121705 | -
PUTA3: 1-pyrroline-5-carboxylate dehydrogenase | L-Glutamate 5-semialdehyde + H2O + NAD+ => L-glutamate + 2 H+ + NADH | cytosol | 1.5.1.12 | HMPREF1079_RS0121705 | -